# Porphyrin metabolism - Sphingomonas sp. FARSPH
KEGG pathway sphf00860
Organism: Sphingomonas sp. FARSPH (Prokaryotes > Bacteria > Alphaproteobacteria > Sphingomonas)
Genes are placed on KEGG's reference pathway by orthology. The organism may not use every step.
Class: Metabolism > Metabolism of cofactors and vitamins

## Heme biosynthesis, plants and bacteria, glutamate => heme (module M00121, partly present)
1) L-Glutamate => L-Glutamyl-tRNA(Glu). tRNA(Glu) + L-Glutamate + ATP <=> L-Glutamyl-tRNA(Glu) + Diphosphate + AMP (R05578, EC 6.1.1.17). Catalysed by glutamyl-tRNA synthetase: DM480_06215, DM480_15625.
2) L-Glutamyl-tRNA(Glu) => (S)-4-Amino-5-oxopentanoate. Reaction R04109. No gene is listed for this step.
3) (S)-4-Amino-5-oxopentanoate => 5-Aminolevulinate. 5-Aminolevulinate <=> (S)-4-Amino-5-oxopentanoate (R02272, EC 5.4.3.8). Catalysed by glutamate-1-semialdehyde 2,1-aminomutase: DM480_12535.
4) 5-Aminolevulinate => Porphobilinogen. 2 5-Aminolevulinate <=> Porphobilinogen + 2 H2O (R00036, EC 4.2.1.24). Catalysed by porphobilinogen synthase: DM480_13840.
5) Porphobilinogen => Hydroxymethylbilane. 4 Porphobilinogen + H2O <=> Hydroxymethylbilane + 4 Ammonia (R00084, EC 2.5.1.61). Catalysed by hydroxymethylbilane synthase: DM480_06645.
6) Hydroxymethylbilane => Uroporphyrinogen III. Hydroxymethylbilane <=> Uroporphyrinogen III + H2O (R03165, EC 4.2.1.75). Catalysed by uroporphyrinogen-III synthase: DM480_06640.
7) Uroporphyrinogen III => Coproporphyrinogen III. Uroporphyrinogen III <=> Coproporphyrinogen III + 4 CO2 (R03197, EC 4.1.1.37). Catalysed by uroporphyrinogen decarboxylase: DM480_06860.
8) Coproporphyrinogen III => Protoporphyrinogen IX. Coproporphyrinogen III + Oxygen <=> Protoporphyrinogen IX + 2 CO2 + 2 H2O (R03220, EC 1.3.3.3). Catalysed by coproporphyrinogen III oxidase: DM480_03990. Alternatively: Coproporphyrinogen III + 2 S-Adenosyl-L-methionine <=> Protoporphyrinogen IX + 2 CO2 + 2 L-Methionine + 2 5'-Deoxyadenosine (R06895, EC 1.3.98.3). Catalysed by oxygen-independent coproporphyrinogen III oxidase: hemN (DM480_16050).
9) Protoporphyrinogen IX => Protoporphyrin. Protoporphyrinogen IX + 3 Acceptor <=> Protoporphyrin + 3 Reduced acceptor (R12605, EC 1.3.99.-). Catalysed by protoporphyrinogen IX oxidase: DM480_06865.
10) Protoporphyrin => Heme. Protoporphyrin + Fe2+ <=> Heme + 2 H+ (R00310, EC 4.98.1.1). Catalysed by protoporphyrin/coproporphyrin ferrochelatase: DM480_08395.

## Siroheme biosynthesis, glutamyl-tRNA => siroheme (module M00846, partly present)
1) L-Glutamyl-tRNA(Glu) => (S)-4-Amino-5-oxopentanoate. Reaction R04109. No gene is listed for this step.
2) (S)-4-Amino-5-oxopentanoate => 5-Aminolevulinate. Reaction R02272 (DM480_12535), as in step 3 of module M00121.
3) 5-Aminolevulinate => Porphobilinogen. Reaction R00036 (DM480_13840), as in step 4 of module M00121.
4) Porphobilinogen => Hydroxymethylbilane. Reaction R00084 (DM480_06645), as in step 5 of module M00121.
5) Hydroxymethylbilane => Uroporphyrinogen III. Reaction R03165 (DM480_06640), as in step 6 of module M00121.
6) Uroporphyrinogen III => Precorrin 2. 2 S-Adenosyl-L-methionine + Uroporphyrinogen III <=> 2 S-Adenosyl-L-homocysteine + Precorrin 2 (R03194, EC 2.1.1.107). Catalysed by uroporphyrin-III C-methyltransferase / precorrin-2 dehydrogenase / sirohydrochlorin ferrochelatase: DM480_07090; uroporphyrin-III C-methyltransferase: cobA (DM480_13205), cobA (DM480_16840).
7) Precorrin 2 => Sirohydrochlorin. Precorrin 2 + NAD+ <=> Sirohydrochlorin + NADH + H+ (R03947, EC 1.3.1.76). Catalysed by uroporphyrin-III C-methyltransferase / precorrin-2 dehydrogenase / sirohydrochlorin ferrochelatase: DM480_07090.
8) Sirohydrochlorin => Siroheme. Siroheme + 2 H+ <=> Fe2+ + Sirohydrochlorin (R02864, EC 4.99.1.4). Catalysed by uroporphyrin-III C-methyltransferase / precorrin-2 dehydrogenase / sirohydrochlorin ferrochelatase: DM480_07090.

## Further reactions
- Hydrogenobyrinate a,c diamide => Cob(II)yrinate a,c diamide. Hydrogenobyrinate a,c diamide + Cobalt ion + ATP + H2O <=> Cob(II)yrinate a,c diamide + Orthophosphate + ADP + H+ (R05227, EC 6.6.1.2). Catalysed by cobaltochelatase CobS: cobS (DM480_05660); cobaltochelatase CobT: cobT (DM480_05645).
- Cob(II)yrinate a,c diamide => Adenosyl cobyrinate a,c diamide. 2 ATP + 2 Cob(II)yrinate a,c diamide + [Reduced NADPH---hemoprotein reductase] <=> 2 Triphosphate + 2 Adenosyl cobyrinate a,c diamide + [Oxidized NADPH---hemoprotein reductase] (R12184, EC 2.5.1.17). Catalysed by cob(I)alamin adenosyltransferase: DM480_05980.
- Coproporphyrin III => Fe-coproporphyrin III. Fe-coproporphyrin III + 2 H+ <=> Coproporphyrin III + Fe2+ (R11329, EC 4.99.1.9). Catalysed by protoporphyrin/coproporphyrin ferrochelatase: DM480_08395.
- Glycine => 5-Aminolevulinate. Succinyl-CoA + Glycine <=> 5-Aminolevulinate + CoA + CO2 (R00830, EC 2.3.1.37). Catalysed by 5-aminolevulinate synthase: hemA (DM480_04265).
- Cob(I)yrinate a,c diamide => Adenosyl cobyrinate a,c diamide. Cob(I)yrinate a,c diamide + ATP <=> Adenosyl cobyrinate a,c diamide + Triphosphate (R05220, EC 2.5.1.17). Catalysed by cob(I)alamin adenosyltransferase: DM480_05980.
- Uroporphyrinogen I => Coproporphyrinogen I. Uroporphyrinogen I <=> Coproporphyrinogen I + 4 CO2 (R04972, EC 4.1.1.37). Catalysed by uroporphyrinogen decarboxylase: DM480_06860.
- Bilirubin beta-diglucuronide => D-Urobilinogen. Bilirubin beta-diglucuronide + 2 H2O + 3 Reduced acceptor <=> D-Urobilinogen + 2 D-Glucuronate + 3 Acceptor (R04979, EC 3.2.1.31). Catalysed by beta-glucuronidase: DM480_01810.
- Heme => Heme O. Heme + H2O + trans,trans-Farnesyl diphosphate <=> Heme O + Diphosphate (R07411, EC 2.5.1.141). Catalysed by heme o synthase: DM480_05280.
- Cob(I)alamin => Cobamide coenzyme. ATP + Cob(I)alamin <=> Triphosphate + Cobamide coenzyme (R01492, EC 2.5.1.17). Catalysed by cob(I)alamin adenosyltransferase: DM480_05980.
- Cobinamide => Adenosyl cobinamide. ATP + Cobinamide <=> Triphosphate + Adenosyl cobinamide (R07268, EC 2.5.1.17). Catalysed by cob(I)alamin adenosyltransferase: DM480_05980.

## Other genes on the map
- DM480_00410: heme
